SRR9219822.asm1 (Gibbons-Lab/2021_microbiome_course_data): Galactose metabolism
Organism: an organism or community that the file does not name
4 reactions and 3 genes.
The model file names no subsystems; reactions are grouped by the subsystem or pathway that their identifiers have in BiGG, VMH, KEGG or MetaCyc, so a group may be only a fragment of its pathway.

reaction | equation | compartment | EC | gene rule | PMID
GAL6PI: Galactose-6-phosphate isomerase | D-Galactose 6-phosphate <=> D-Tagatose 6-phosphate | cytosol | - | k141_38_110 | -
CT6PT | CTP + D-Tagatose 6-phosphate => CDP + H+ + D-Tagatose 1,6-biphosphate | cytosol | - | k141_0_18 | -
UT6PT | D-Tagatose 6-phosphate + UTP => H+ + D-Tagatose 1,6-biphosphate + UDP | cytosol | - | k141_0_18 | -
GALT: Galactose 1 phosphate uridylyltransferase | Alpha-D-Galactose 1-phosphate + H+ + UTP <=> Diphosphate + UDPgalactose | cytosol | 2.7.7.10, 2.7.7.64 | k141_308_124 | -